A KEGG organism pathway
Organism: Sphingomonas sp. LK11 (Prokaryotes > Bacteria > Alphaproteobacteria > Sphingomonas)
Genes are placed on KEGG's reference pathway by orthology. The organism may not use every step.

[Reaction sequence 1 (genes listed for only part of it)]
1. D-Glucose 1-phosphate => UDP-glucose. UTP + D-Glucose 1-phosphate <=> Diphosphate + UDP-glucose (R00289, EC 2.7.7.9). Catalysed by UTP--glucose-1-phosphate uridylyltransferase: AV944_06430.
2. UDP-glucose => Amylose. UDP-glucose + Amylose <=> UDP + Amylose (R00292, EC 2.4.1.11). Catalysed by glycogen synthase: AV944_14915.
3. From the substrate of step 1: D-Glucose 1-phosphate => ADP-glucose. ATP + D-Glucose 1-phosphate <=> Diphosphate + ADP-glucose (R00948, EC 2.7.7.27). Catalysed by glucose-1-phosphate adenylyltransferase: AV944_17250.
4. ADP-glucose => Amylose. Reaction R02421. No gene is listed for this step.
5. Amylose <=> Starch (R02110, EC 2.4.1.18). Catalysed by 1,4-alpha-glucan branching enzyme: AV944_17245.

[Reaction sequence 2]
1. Starch => D-Glucose 1-phosphate. Starch + Orthophosphate <=> Amylose + D-Glucose 1-phosphate (R02111, EC 2.4.1.1). Catalysed by glycogen phosphorylase: AV944_17240; 4-alpha-glucanotransferase: AV944_10740; glycogen debranching enzyme: AV944_17265.
2. D-Glucose 1-phosphate <=> D-Glucose 6-phosphate (R08639, EC 5.4.2.2). Catalysed by phosphoglucomutase: AV944_17260.

[Reaction sequence 3 (genes listed for only part of it)]
1. D-Glucose 1-phosphate => ADP-glucose. Reaction R00948 (AV944_17250), as in step 3 of reaction sequence 1.
2. ADP-glucose => Amylose. Reaction R02421. No gene is listed for this step.
3. Amylose => Starch. Reaction R02110 (AV944_17245), as in step 5 of reaction sequence 1.
4. Starch => Maltodextrin. Starch + n H2O <=> (n+1) Maltodextrin (R11261, EC 3.2.1.68). Catalysed by isoamylase: AV944_10750.
5. Maltodextrin <=> 1-alpha-D-[(1->4)-alpha-D-Glucosyl](n-1)-alpha-D-glucopyranoside (R01824, EC 5.4.99.15). Catalysed by (1->4)-alpha-D-glucan 1-alpha-D-glucosylmutase: AV944_10735.
6. 1-alpha-D-[(1->4)-alpha-D-Glucosyl](n-1)-alpha-D-glucopyranoside => alpha,alpha-Trehalose. 1-alpha-D-[(1->4)-alpha-D-Glucosyl](n-1)-alpha-D-glucopyranoside + H2O <=> alpha,alpha-Trehalose + Maltodextrin (R11256, EC 3.2.1.141). Catalysed by maltooligosyltrehalose trehalohydrolase: AV944_10745.

[Further reactions]
  D-Glucose => D-Glucose 6-phosphate. ATP + D-Glucose <=> ADP + D-Glucose 6-phosphate (R00299, EC 2.7.1.2). Catalysed by glucokinase: AV944_12245.
  alpha,alpha-Trehalose => D-Glucose. alpha,alpha-Trehalose + H2O <=> 2 D-Glucose (R00010, EC 3.2.1.28). Catalysed by alpha,alpha-trehalase: AV944_17395.
  D-Glucose 6-phosphate <=> D-Fructose 6-phosphate (R00771, EC 5.3.1.9). Catalysed by glucose-6-phosphate isomerase: AV944_15965.
  UDP-glucose + D-Glucose 6-phosphate => alpha,alpha'-Trehalose 6-phosphate. UDP-glucose + alpha-D-Glucose 6-phosphate <=> UDP + alpha,alpha'-Trehalose 6-phosphate (R02737, EC 2.4.1.15). Catalysed by trehalose 6-phosphate synthase: AV944_17370.
  alpha,alpha'-Trehalose 6-phosphate => alpha,alpha-Trehalose. alpha,alpha'-Trehalose 6-phosphate + H2O <=> alpha,alpha-Trehalose + Orthophosphate (R02778, EC 3.1.3.12). Catalysed by trehalose 6-phosphate phosphatase: AV944_17360.
  Cellobiose => D-Glucose. Cellobiose + H2O <=> 2 D-Glucose (R00306, EC 3.2.1.21). Catalysed by beta-glucosidase: AV944_13185, AV944_07190, AV944_10250, AV944_11910; beta-glucosidase: AV944_06955.
  Cellulose => Cellodextrin. Cellulose + H2O <=> Cellulose + Cellodextrin (R11307, EC 3.2.1.4). Catalysed by endoglucanase: AV944_06960, AV944_08285.
  Cellodextrin => Cellobiose + D-Glucose. Cellodextrin + (n-2) H2O <=> (n-2) D-Glucose + Cellobiose (R02887, EC 3.2.1.21). Catalysed by beta-glucosidase: AV944_13185, AV944_07190, AV944_10250, AV944_11910; beta-glucosidase: AV944_06955.
  Cellodextrin <=> Cellobiose (R11308, EC 3.2.1.4). Catalysed by endoglucanase: AV944_06960, AV944_08285.
  Maltose => D-Glucose. Maltose + H2O <=> 2 D-Glucose (R00028, EC 3.2.1.20). Catalysed by alpha-glucosidase: AV944_13090, AV944_08975.
  Maltose => D-Glucose + Amylose. Amylose + n D-Glucose <=> n Maltose (R05196, EC 2.4.1.25). Catalysed by 4-alpha-glucanotransferase: AV944_10740.
  UDP-glucose => Sucrose 6'-phosphate. UDP-glucose + D-Fructose 6-phosphate <=> UDP + Sucrose 6'-phosphate (R00766, EC 2.4.1.14). Catalysed by sucrose-phosphate synthase: AV944_13210.
  Sucrose => D-Glucose + D-Fructose. Sucrose + H2O <=> D-Fructose + D-Glucose (R00801, EC 3.2.1.20). Catalysed by alpha-glucosidase: AV944_13090, AV944_08975.
  D-Fructose => D-Fructose 6-phosphate. ATP + D-Fructose <=> ADP + D-Fructose 6-phosphate (R00760, EC 2.7.1.4). Catalysed by fructokinase: AV944_05145.
  Sucrose => Levan + D-Glucose. D-Glucose + Levan <=> Sucrose + Levan (R05140, EC 2.4.1.10). Catalysed by levansucrase: AV944_13330.
  beta-D-Glucoside => D-Glucose. beta-D-Glucoside + H2O <=> D-Glucose + ROH (R03527, EC 3.2.1.21). Catalysed by beta-glucosidase: AV944_13185, AV944_07190, AV944_10250, AV944_11910; beta-glucosidase: AV944_06955.

[Compounds on the reference map, across all species]
UDP-glucose; D-Glucose; D-Fructose 6-phosphate; Sucrose; D-Glucose 6-phosphate; D-Fructose; D-Glucose 1-phosphate; Cellobiose; Maltose; Isomaltose; Starch; Dextran; GDP-glucose; ADP-glucose; CDP-glucose; beta-D-Glucose 1-phosphate; alpha,alpha'-Trehalose 6-phosphate; Amylose; Dextrin; Cellulose; beta-D-Glucoside; 1,3-beta-D-Glucan; Cyclomaltodextrin; alpha,alpha-Trehalose; alpha-D-Glucose 1,6-bisphosphate; Levanbiose; Cellodextrin; Maltodextrin; Sucrose 6'-phosphate; Maltose 6'-phosphate; (2,1-beta-D-Fructosyl)n; 6-Phospho-beta-D-glucosyl-(1,4)-D-glucose; 3-Ketosucrose; Levan; 1-alpha-D-[(1->4)-alpha-D-Glucosyl](n-1)-alpha-D-glucopyranoside; Sucrose 6-phosphate; alpha-Maltose 1-phosphate

Name of this pathway: Starch and sucrose metabolism - Sphingomonas sp. LK11
KEGG pathway splk00500
Class: Metabolism > Carbohydrate metabolism

[Modules complete in this genome]
  Glycogen degradation, glycogen => glucose-6P (M00855)
  Glycogen biosynthesis, glucose-1P => glycogen/starch (M00854)

[Related pathways]
  Glycolysis / Gluconeogenesis; Amino sugar and nucleotide sugar metabolism
